Boundary conditions - essential amino acids in Mus musculus
Subsystem of mitoMAP (inclusive Mouse-GEM GPR patch) (james-os/Metabolic-pipeline), a genome-scale metabolic model of Mus musculus. It holds 9 reactions.

reaction | equation | compartment | EC | gene rule | PMID
HIStiDF: HIStiDF L-histidine transport via diffusion (extracellular to cytosol) | L-Histidine [external] => L-Histidine [cytosol] | several | - | - | -
ILEtec: ILEtec L-isoleucine transport via diffusion (extracellular to cytosol) | L-Isoleucine [external] => L-Isoleucine [cytosol] | several | - | - | -
LEUtec: LEUtec L-leucine transport via diffusion (extracellular to cytosol) | L-Leucine [external] => L-Leucine [cytosol] | several | - | - | -
LYStiDF: LYStiDF L-lysine transport via diffusion (extracellular to cytosol) | L-Lysine [external] => L-Lysine [cytosol] | several | - | - | -
METtec: METtec L-methionine transport via diffusion (extracellular to cytosol) | L-Methionine [external] => L-Methionine [cytosol] | several | - | - | -
PHEtec: PHEtec L-phenylalanine transport via diffusion (extracellular to cytosol) | L-Phenylalanine [external] => L-Phenylalanine [cytosol] | several | - | - | -
r2534: r2534 L-threonine transport | L-Threonine [external] => L-Threonine [cytosol] | several | - | - | -
TRPt: TRPt L-tryptophan transport | L-Tryptophan [external] => L-Tryptophan [cytosol] | several | - | - | -
VALtec: VALtec L-valine transport via diffusion (extracellular to cytosol) | L-Valine [external] => L-Valine [cytosol] | several | - | - | -